Threonine and Lysine Metabolism in an organism or community that the file does not name
Subsystem of MegaModel for ASV00012 from 7 GCFs (ModelSEED/ProjectNotebooks), a genome-scale metabolic model of an organism or community that the file does not name. It holds 6 reactions and 7 genes.
The model file names no subsystems; reactions are grouped by the subsystem or pathway that their identifiers have in BiGG, VMH, KEGG or MetaCyc, so a group may be only a fragment of its pathway.

reaction | equation | compartment | EC | gene rule | PMID
diaminopimelate epimerase | LL-2,6-Diaminoheptanedioate <=> meso-2,6-Diaminoheptanedioate | cytosol | 5.1.1.7 | HMPREF0981_RS14470 | -
diaminopimelate decarboxylase | meso-2,6-Diaminoheptanedioate + proton => L-lysine + Carbon dioxide | cytosol | 4.1.1.20 | HMPREF0981_RS14480 | -
homoserine dehydrogenase (NADPH) | L-homoserine + Nicotinamide adenine dinucleotide phosphate <=> L-Aspartate 4-semialdehyde + proton + Nicotinamide adenine dinucleotide phosphate - reduced | cytosol | 1.1.1.3 | HMPREF0981_RS17210 or HMPREF0981_RS15150 | -
aspartate-semialdehyde dehydrogenase | L-Aspartate 4-semialdehyde + Nicotinamide adenine dinucleotide phosphate + hydrogenphosphate <=> 4-Phospho-L-aspartate + proton + Nicotinamide adenine dinucleotide phosphate - reduced | cytosol | 1.2.1.11 | HMPREF0981_RS17200 | -
homoserine kinase | ATP + L-homoserine => O-phosphonato-L-homoserine(2-) + ADP + proton | cytosol | 2.7.1.39 | HMPREF0981_RS17220 | -
Threonine Synthase | Water + O-phosphonato-L-homoserine(2-) => hydrogenphosphate + L-threonine | cytosol | 4.2.3.1 | HMPREF0981_RS17215 | -

Genes: HMPREF0981_RS17200, HMPREF0981_RS14480, HMPREF0981_RS14470, HMPREF0981_RS17210, HMPREF0981_RS15150, HMPREF0981_RS17220, HMPREF0981_RS17215